Pathway: Biosynthesis of secondary metabolites - Bradyrhizobium sp. Ash2021 (part 1 of 3)
KEGG pathway braa01110
Organism: Bradyrhizobium sp. Ash2021 (Prokaryotes > Bacteria > Alphaproteobacteria > Bradyrhizobium)
Projected from a reference pathway through KEGG orthologs, so not all of it need apply to this organism.
Only part of this genome's gene assignments is listed here.
Class: Pathway map

Valine/isoleucine biosynthesis, pyruvate => valine / 2-oxobutanoate => isoleucine (module M00019, complete in this genome)
Step 1: Pyruvate <=> (S)-2-Acetolactate. (S)-2-Acetolactate + CO2 <=> 2 Pyruvate (R00226, EC 2.2.1.6). Catalysed by acetolactate synthase I/II/III large subunit: NL528_09535, NL528_16300, NL528_34165, NL528_34485, NL528_38220, NL528_38240; acetolactate synthase I/III small subunit: ilvN (NL528_34475).
Step 2: (S)-2-Acetolactate <=> 3-Hydroxy-3-methyl-2-oxobutanoic acid (R05071, EC 1.1.1.86). Catalysed by ketol-acid reductoisomerase: ilvC (NL528_34455).
Step 3: 3-Hydroxy-3-methyl-2-oxobutanoic acid <=> (R)-2,3-Dihydroxy-3-methylbutanoate. (R)-2,3-Dihydroxy-3-methylbutanoate + NADP+ <=> 3-Hydroxy-3-methyl-2-oxobutanoic acid + NADPH + H+ (R04440, EC 1.1.1.86). Catalysed by ketol-acid reductoisomerase: ilvC.
  Alternative to steps 2-3: (S)-2-Acetolactate => (R)-2,3-Dihydroxy-3-methylbutanoate. (R)-2,3-Dihydroxy-3-methylbutanoate + NADP+ <=> (S)-2-Acetolactate + NADPH + H+ (R04439, EC 1.1.1.86). Catalysed by ketol-acid reductoisomerase: ilvC.
Step 4: (R)-2,3-Dihydroxy-3-methylbutanoate <=> 3-Methyl-2-oxobutanoic acid. (R)-2,3-Dihydroxy-3-methylbutanoate <=> 3-Methyl-2-oxobutanoic acid + H2O (R04441, EC 4.2.1.9). Catalysed by dihydroxy-acid dehydratase: ilvD (NL528_17320), ilvD (NL528_25030).
Step 5: 3-Methyl-2-oxobutanoic acid <=> L-Valine. L-Valine + 2-Oxoglutarate <=> 3-Methyl-2-oxobutanoic acid + L-Glutamate (R01214, EC 2.6.1.42). Catalysed by branched-chain amino acid aminotransferase: NL528_10230, NL528_29110, NL528_34170.
Step 6: New starting compound: 2-Oxobutanoate <=> (S)-2-Aceto-2-hydroxybutanoate. Pyruvate + 2-Oxobutanoate <=> (S)-2-Aceto-2-hydroxybutanoate + CO2 (R08648, EC 2.2.1.6). Catalysed by acetolactate synthase I/II/III large subunit: NL528_09535, NL528_16300, NL528_34165, NL528_34485, NL528_38220, NL528_38240; acetolactate synthase I/III small subunit: ilvN.
Step 7: (S)-2-Aceto-2-hydroxybutanoate <=> (R)-3-Hydroxy-3-methyl-2-oxopentanoate (R05069, EC 1.1.1.86). Catalysed by ketol-acid reductoisomerase: ilvC.
Step 8: (R)-3-Hydroxy-3-methyl-2-oxopentanoate <=> (R)-2,3-Dihydroxy-3-methylpentanoate. (R)-2,3-Dihydroxy-3-methylpentanoate + NADP+ <=> (R)-3-Hydroxy-3-methyl-2-oxopentanoate + NADPH + H+ (R05068, EC 1.1.1.86). Catalysed by ketol-acid reductoisomerase: ilvC.
Step 9: (R)-2,3-Dihydroxy-3-methylpentanoate <=> (S)-3-Methyl-2-oxopentanoic acid. (R)-2,3-Dihydroxy-3-methylpentanoate <=> (S)-3-Methyl-2-oxopentanoic acid + H2O (R05070, EC 4.2.1.9). Catalysed by dihydroxy-acid dehydratase: ilvD.
Step 10: (S)-3-Methyl-2-oxopentanoic acid <=> L-Isoleucine. L-Isoleucine + 2-Oxoglutarate <=> (S)-3-Methyl-2-oxopentanoic acid + L-Glutamate (R02199, EC 2.6.1.42). Catalysed by branched-chain amino acid aminotransferase: NL528_10230, NL528_29110, NL528_34170.

Histidine biosynthesis, PRPP => histidine (module M00026, complete in this genome)
Step 1: 5-Phospho-alpha-D-ribose 1-diphosphate <=> 1-(5-Phospho-D-ribosyl)-ATP. 1-(5-Phospho-D-ribosyl)-ATP + Diphosphate <=> ATP + 5-Phospho-alpha-D-ribose 1-diphosphate (R01071, EC 2.4.2.17). Catalysed by ATP phosphoribosyltransferase: hisG (NL528_09910).
Step 2: 1-(5-Phospho-D-ribosyl)-ATP <=> Phosphoribosyl-AMP. 1-(5-Phospho-D-ribosyl)-ATP + H2O <=> Phosphoribosyl-AMP + Diphosphate (R04035, EC 3.6.1.31). Catalysed by phosphoribosyl-ATP pyrophosphohydrolase: NL528_00995, hisE (NL528_06485).
Step 3: Phosphoribosyl-AMP <=> 5-(5-Phospho-D-ribosylaminoformimino)-1-(5-phosphoribosyl)-imidazole-4-carboxamide. Phosphoribosyl-AMP + H2O <=> 5-(5-Phospho-D-ribosylaminoformimino)-1-(5-phosphoribosyl)-imidazole-4-carboxamide (R04037, EC 3.5.4.19). Catalysed by phosphoribosyl-AMP cyclohydrolase: hisI (NL528_28440).
Step 4: 5-(5-Phospho-D-ribosylaminoformimino)-1-(5-phosphoribosyl)-imidazole-4-carboxamide <=> N-(5'-Phospho-D-1'-ribulosylformimino)-5-amino-1-(5''-phospho-D-ribosyl)-4-imidazolecarboxamide (R04640, EC 5.3.1.16). Catalysed by phosphoribosylformimino-5-aminoimidazole carboxamide ribotide isomerase: hisA (NL528_01005).
Step 5: N-(5'-Phospho-D-1'-ribulosylformimino)-5-amino-1-(5''-phospho-D-ribosyl)-4-imidazolecarboxamide <=> D-erythro-1-(Imidazol-4-yl)glycerol 3-phosphate. N-(5'-Phospho-D-1'-ribulosylformimino)-5-amino-1-(5''-phospho-D-ribosyl)-4-imidazolecarboxamide + L-Glutamine <=> D-erythro-1-(Imidazol-4-yl)glycerol 3-phosphate + 1-(5'-Phosphoribosyl)-5-amino-4-imidazolecarboxamide + L-Glutamate (R04558, EC 4.3.2.10). Catalysed by imidazole glycerol-phosphate synthase subunit HisF: hisF (NL528_01000), NL528_31610; imidazole glycerol-phosphate synthase subunit HisH: hisH (NL528_01010), hisH (NL528_31615).
Step 6: D-erythro-1-(Imidazol-4-yl)glycerol 3-phosphate <=> 3-(Imidazol-4-yl)-2-oxopropyl phosphate. D-erythro-1-(Imidazol-4-yl)glycerol 3-phosphate <=> 3-(Imidazol-4-yl)-2-oxopropyl phosphate + H2O (R03457, EC 4.2.1.19). Catalysed by imidazoleglycerol-phosphate dehydratase: hisB (NL528_01020).
Step 7: 3-(Imidazol-4-yl)-2-oxopropyl phosphate <=> L-Histidinol phosphate. L-Histidinol phosphate + 2-Oxoglutarate <=> 3-(Imidazol-4-yl)-2-oxopropyl phosphate + L-Glutamate (R03243, EC 2.6.1.9). Catalysed by histidinol-phosphate aminotransferase: NL528_06090, hisC (NL528_07185), NL528_27385.
Step 8: L-Histidinol phosphate <=> L-Histidinol. L-Histidinol phosphate + H2O <=> L-Histidinol + Orthophosphate (R03013, EC 3.1.3.15). Catalysed by histidinol-phosphatase: hisN (NL528_07840).
Step 9: L-Histidinol <=> L-Histidinal. L-Histidinol + NAD+ <=> L-Histidinal + NADH + H+ (R03012, EC 1.1.1.23). Catalysed by histidinol dehydrogenase: hisD (NL528_05615).
Step 10: L-Histidinal <=> L-Histidine. L-Histidinal + H2O + NAD+ <=> L-Histidine + NADH + H+ (R01163, EC 1.1.1.23). Catalysed by histidinol dehydrogenase: hisD.

Shikimate pathway, phosphoenolpyruvate + erythrose-4P => chorismate (module M00022, complete in this genome)
Step 1: Phosphoenolpyruvate + D-Erythrose 4-phosphate <=> 2-Dehydro-3-deoxy-D-arabino-heptonate 7-phosphate. Phosphoenolpyruvate + D-Erythrose 4-phosphate + H2O <=> 2-Dehydro-3-deoxy-D-arabino-heptonate 7-phosphate + Orthophosphate (R01826, EC 2.5.1.54). Catalysed by 3-deoxy-7-phosphoheptulonate synthase: NL528_18860, NL528_21280.
Step 2: 2-Dehydro-3-deoxy-D-arabino-heptonate 7-phosphate <=> 3-Dehydroquinate. 2-Dehydro-3-deoxy-D-arabino-heptonate 7-phosphate <=> 3-Dehydroquinate + Orthophosphate (R03083, EC 4.2.3.4). Catalysed by 3-dehydroquinate synthase: aroB (NL528_43820).
Step 3: 3-Dehydroquinate <=> 3-Dehydroshikimate. 3-Dehydroquinate <=> 3-Dehydroshikimate + H2O (R03084, EC 4.2.1.10). Catalysed by 3-dehydroquinate dehydratase II: aroQ (NL528_20880), NL528_44195.
Step 4: 3-Dehydroshikimate <=> Shikimate. Shikimate + NADP+ <=> 3-Dehydroshikimate + NADPH + H+ (R02413, EC 1.1.1.25). Catalysed by shikimate dehydrogenase: NL528_10710.
Step 5: Shikimate <=> Shikimate 3-phosphate. ATP + Shikimate <=> ADP + Shikimate 3-phosphate (R02412, EC 2.7.1.71). Catalysed by shikimate kinase: NL528_43825.
Step 6: Shikimate 3-phosphate <=> 5-O-(1-Carboxyvinyl)-3-phosphoshikimate. Phosphoenolpyruvate + Shikimate 3-phosphate <=> Orthophosphate + 5-O-(1-Carboxyvinyl)-3-phosphoshikimate (R03460, EC 2.5.1.19). Catalysed by 3-phosphoshikimate 1-carboxyvinyltransferase: aroA (NL528_00460).
Step 7: 5-O-(1-Carboxyvinyl)-3-phosphoshikimate <=> Chorismate. 5-O-(1-Carboxyvinyl)-3-phosphoshikimate <=> Chorismate + Orthophosphate (R01714, EC 4.2.3.5). Catalysed by chorismate synthase: aroC (NL528_13715).

Glyoxylate cycle (module M00012, complete in this genome)
Step 1: Acetyl-CoA + Oxaloacetate <=> Citrate. Citrate + CoA <=> Acetyl-CoA + H2O + Oxaloacetate (R00351, EC 2.3.3.1). Catalysed by citrate synthase: gltA (NL528_25460), NL528_43790, NL528_43795.
Step 2: Citrate <=> cis-Aconitate. Citrate <=> cis-Aconitate + H2O (R01325, EC 4.2.1.3). Catalysed by aconitate hydratase A / 2-methylisocitrate dehydratase: acnA (NL528_02155).
Step 3: cis-Aconitate <=> Isocitrate. Isocitrate <=> cis-Aconitate + H2O (R01900, EC 4.2.1.3). Catalysed by aconitate hydratase A / 2-methylisocitrate dehydratase: acnA.
Step 4: Isocitrate <=> Glyoxylate. Isocitrate <=> Succinate + Glyoxylate (R00479, EC 4.1.3.1). Catalysed by isocitrate/methylisocitrate lyase: NL528_12785.
Step 5: Acetyl-CoA + Glyoxylate <=> (S)-Malate. (S)-Malate + CoA <=> Acetyl-CoA + H2O + Glyoxylate (R00472, EC 2.3.3.9). Catalysed by malate synthase: NL528_40675.
Step 6: (S)-Malate <=> Oxaloacetate. (S)-Malate + NAD+ <=> Oxaloacetate + NADH + H+ (R00342, EC 1.1.1.37). Catalysed by malate dehydrogenase: mdh (NL528_02205).

Threonine biosynthesis, aspartate => homoserine => threonine (module M00018, complete in this genome)
Step 1: L-Aspartate <=> 4-Phospho-L-aspartate. ATP + L-Aspartate <=> ADP + 4-Phospho-L-aspartate (R00480, EC 2.7.2.4). Catalysed by aspartate kinase: NL528_03210, NL528_44030, NL528_46455.
Step 2: 4-Phospho-L-aspartate <=> L-Aspartate 4-semialdehyde. L-Aspartate 4-semialdehyde + Orthophosphate + NADP+ <=> 4-Phospho-L-aspartate + NADPH + H+ (R02291, EC 1.2.1.11). Catalysed by aspartate-semialdehyde dehydrogenase: NL528_01985, NL528_22525.
Step 3: L-Aspartate 4-semialdehyde <=> L-Homoserine. L-Homoserine + NAD+ <=> L-Aspartate 4-semialdehyde + NADH + H+ (R01773, EC 1.1.1.3). Catalysed by homoserine dehydrogenase: NL528_21165. Alternatively: L-Homoserine + NADP+ <=> L-Aspartate 4-semialdehyde + NADPH + H+ (R01775, EC 1.1.1.3). Catalysed by homoserine dehydrogenase: NL528_21165.
Step 4: L-Homoserine <=> O-Phospho-L-homoserine. ATP + L-Homoserine <=> ADP + O-Phospho-L-homoserine (R01771, EC 2.7.1.39). Catalysed by homoserine kinase type II: NL528_06445.
Step 5: O-Phospho-L-homoserine <=> L-Threonine. O-Phospho-L-homoserine + H2O <=> L-Threonine + Orthophosphate (R01466, EC 4.2.3.1). Catalysed by threonine synthase: thrC (NL528_05000), NL528_25105.

Pantothenate biosynthesis, valine/L-aspartate => pantothenate (module M00119, complete in this genome)
Step 1: L-Valine <=> 3-Methyl-2-oxobutanoic acid. Reaction R01214 (NL528_10230, NL528_29110, NL528_34170), as in step 5 of module M00019.
Step 2: 3-Methyl-2-oxobutanoic acid <=> 2-Dehydropantoate. 5,10-Methylenetetrahydrofolate + 3-Methyl-2-oxobutanoic acid + H2O <=> Tetrahydrofolate + 2-Dehydropantoate (R01226, EC 2.1.2.11). Catalysed by 3-methyl-2-oxobutanoate hydroxymethyltransferase: panB (NL528_19940), panB (NL528_28910), NL528_28990.
Step 3: 2-Dehydropantoate <=> (R)-Pantoate. (R)-Pantoate + NADP+ <=> 2-Dehydropantoate + NADPH + H+ (R02472, EC 1.1.1.169). Catalysed by 2-dehydropantoate 2-reductase: panE (NL528_01430), NL528_13480, NL528_18145, NL528_41530, NL528_43090, NL528_43485.
Step 4: New starting compound: L-Aspartate <=> beta-Alanine. L-Aspartate <=> beta-Alanine + CO2 (R00489, EC 4.1.1.11). Catalysed by aspartate 1-decarboxylase: NL528_08655, NL528_29195.
Step 5: (R)-Pantoate + beta-Alanine <=> Pantothenate. ATP + (R)-Pantoate + beta-Alanine <=> AMP + Diphosphate + Pantothenate (R02473, EC 6.3.2.1). Catalysed by pantoate--beta-alanine ligase: panC (NL528_26885).

Leucine biosynthesis, 2-oxoisovalerate => 2-oxoisocaproate (module M00432, complete in this genome)
Step 1: 3-Methyl-2-oxobutanoic acid + Acetyl-CoA <=> alpha-Isopropylmalate. alpha-Isopropylmalate + CoA <=> Acetyl-CoA + 3-Methyl-2-oxobutanoic acid + H2O (R01213, EC 2.3.3.13). Catalysed by 2-isopropylmalate synthase: cimA (NL528_18895), NL528_34290.
Step 2: alpha-Isopropylmalate <=> (2R,3S)-3-Isopropylmalate. alpha-Isopropylmalate <=> 2-Isopropylmaleate + H2O (R03968, EC 4.2.1.33). Catalysed by 3-isopropylmalate/(R)-2-methylmalate dehydratase large subunit: leuC (NL528_02050), leuC (NL528_33155); 3-isopropylmalate/(R)-2-methylmalate dehydratase small subunit: leuD (NL528_02015), leuD (NL528_33150). Then: (2R,3S)-3-Isopropylmalate <=> 2-Isopropylmaleate + H2O (R04001, EC 4.2.1.33). Catalysed by 3-isopropylmalate/(R)-2-methylmalate dehydratase large subunit: leuC; 3-isopropylmalate/(R)-2-methylmalate dehydratase small subunit: leuD.
Step 3: (2R,3S)-3-Isopropylmalate => 4-Methyl-2-oxopentanoate. (2R,3S)-3-Isopropylmalate + NAD+ <=> (2S)-2-Isopropyl-3-oxosuccinate + NADH + H+ (R04426, EC 1.1.1.85). Catalysed by 3-isopropylmalate dehydrogenase: leuB (NL528_01970), NL528_15315, leuB (NL528_33145). Then: 4-Methyl-2-oxopentanoate + CO2 <=> (2S)-2-Isopropyl-3-oxosuccinate (R01652). Non-enzymatic.

Cysteine biosynthesis, serine => cysteine (module M00021, complete in this genome)
Step 1: L-Serine <=> O-Acetyl-L-serine. L-Serine + Acetyl-CoA <=> O-Acetyl-L-serine + CoA (R00586, EC 2.3.1.30). Catalysed by serine O-acetyltransferase: cysE (NL528_28770), NL528_40110.
Step 2: O-Acetyl-L-serine + Hydrogen sulfide <=> L-Cysteine. O-Acetyl-L-serine + Hydrogen sulfide <=> L-Cysteine + Acetate (R00897, EC 2.5.1.47). Catalysed by cysteine synthase: NL528_22200, cysK (NL528_22540).

Photorespiration (module M00532, partly present)
Step 1: D-Ribulose 1,5-bisphosphate <=> 2-Phosphoglycolate + 3-Phospho-D-glycerate. D-Ribulose 1,5-bisphosphate + Oxygen <=> 3-Phospho-D-glycerate + 2-Phosphoglycolate (R03140, EC 4.1.1.39). Catalysed by ribulose-bisphosphate carboxylase large chain: NL528_18970; ribulose-bisphosphate carboxylase small chain: NL528_18975.
Step 2: 2-Phosphoglycolate <=> Glycolate. 2-Phosphoglycolate + H2O <=> Glycolate + Orthophosphate (R01334, EC 3.1.3.18). Catalysed by phosphoglycolate phosphatase: NL528_13280, NL528_18770.
Step 3: Glycolate + Oxygen <=> Glyoxylate + Hydrogen peroxide (R00475, EC 1.1.3.15). Catalysed by glycolate dehydrogenase FAD-linked subunit: NL528_09770; glycolate dehydrogenase FAD-binding subunit: NL528_09780; glycolate dehydrogenase iron-sulfur subunit: glcF (NL528_09785).
Step 4: Hydrogen peroxide <=> Oxygen. 2 Hydrogen peroxide <=> Oxygen + 2 H2O (R00009, EC 1.11.1.6). Catalysed by catalase: NL528_04395, NL528_14425, NL528_15995, NL528_19345, NL528_37215, NL528_42755.
Step 5: From the product of step 3: Glyoxylate + L-Glutamate <=> 2-Oxoglutarate + Glycine. Glycine + 2-Oxoglutarate <=> Glyoxylate + L-Glutamate (R00372, EC 2.6.1.44). Catalysed by alanine-glyoxylate transaminase / serine-glyoxylate transaminase / serine-pyruvate transaminase: NL528_02625, NL528_29215, NL528_31935, NL528_31950, NL528_43265.
  Alternative to step 5: Glyoxylate => Glycine. L-Alanine + Glyoxylate <=> Pyruvate + Glycine (R00369, EC 2.6.1.44). Catalysed by alanine-glyoxylate transaminase / serine-glyoxylate transaminase / serine-pyruvate transaminase: NL528_02625, NL528_29215, NL528_31935, NL528_31950, NL528_43265.
Step 6: Glycine <=> L-Serine. 5,10-Methylenetetrahydrofolate + Glycine + H2O <=> Tetrahydrofolate + L-Serine (R00945, EC 2.1.2.1). Catalysed by glycine hydroxymethyltransferase: NL528_26275.
Step 7: L-Serine + Glyoxylate <=> Hydroxypyruvate + Glycine (R00588, EC 2.6.1.45). Catalysed by alanine-glyoxylate transaminase / serine-glyoxylate transaminase / serine-pyruvate transaminase: NL528_02625, NL528_29215, NL528_31935, NL528_31950, NL528_43265.
Step 8: Hydroxypyruvate <=> D-Glycerate. D-Glycerate + NAD+ <=> Hydroxypyruvate + NADH + H+ (R01388, EC 1.1.1.26, 1.1.1.81). Catalysed by glyoxylate reductase: NL528_00305; glyoxylate/hydroxypyruvate reductase: NL528_40215. Alternatively: D-Glycerate + NADP+ <=> Hydroxypyruvate + NADPH + H+ (R01392, EC 1.1.1.79, 1.1.1.81). Catalysed by glyoxylate/hydroxypyruvate reductase: NL528_40215.
Step 9: D-Glycerate <=> 3-Phospho-D-glycerate. Reaction R01514.
Step 10: From the product of step 7: Glycine <=> Ammonia. Glycine + Tetrahydrofolate + NAD+ <=> 5,10-Methylenetetrahydrofolate + Ammonia + CO2 + NADH + H+ (R01221, EC 1.4.1.27). Catalysed by glycine cleavage system P protein (glycine dehydrogenase): gcvP (NL528_30255); dihydrolipoyl dehydrogenase: lpdA (NL528_02240), lpdA (NL528_25110); glycine cleavage system T protein (aminomethyltransferase): NL528_28915, gcvT (NL528_30245); glycine cleavage system H protein: gcvH (NL528_30250).

Heme biosynthesis, plants and bacteria, glutamate => heme (module M00121, partly present)
Step 1: L-Glutamate <=> L-Glutamyl-tRNA(Glu). tRNA(Glu) + L-Glutamate + ATP <=> L-Glutamyl-tRNA(Glu) + Diphosphate + AMP (R05578, EC 6.1.1.17). Catalysed by glutamyl-tRNA synthetase: gltX (NL528_25455).
Step 2: L-Glutamyl-tRNA(Glu) <=> (S)-4-Amino-5-oxopentanoate. Reaction R04109.
Step 3: (S)-4-Amino-5-oxopentanoate <=> 5-Aminolevulinate. 5-Aminolevulinate <=> (S)-4-Amino-5-oxopentanoate (R02272, EC 5.4.3.8). Catalysed by glutamate-1-semialdehyde 2,1-aminomutase: NL528_31600, NL528_35170.
Step 4: 5-Aminolevulinate <=> Porphobilinogen. 2 5-Aminolevulinate <=> Porphobilinogen + 2 H2O (R00036, EC 4.2.1.24). Catalysed by porphobilinogen synthase: hemB (NL528_26305).
Step 5: Porphobilinogen <=> Hydroxymethylbilane. 4 Porphobilinogen + H2O <=> Hydroxymethylbilane + 4 Ammonia (R00084, EC 2.5.1.61). Catalysed by hydroxymethylbilane synthase: hemC (NL528_11050), hemC (NL528_18940).
Step 6: Hydroxymethylbilane <=> Uroporphyrinogen III. Hydroxymethylbilane <=> Uroporphyrinogen III + H2O (R03165, EC 4.2.1.75). Catalysed by uroporphyrinogen-III synthase: NL528_01540, NL528_31435.
Step 7: Uroporphyrinogen III <=> Coproporphyrinogen III. Uroporphyrinogen III <=> Coproporphyrinogen III + 4 CO2 (R03197, EC 4.1.1.37). Catalysed by uroporphyrinogen decarboxylase: hemE (NL528_18935).
Step 8: Coproporphyrinogen III <=> Protoporphyrinogen IX. Coproporphyrinogen III + Oxygen <=> Protoporphyrinogen IX + 2 CO2 + 2 H2O (R03220, EC 1.3.3.3). Catalysed by coproporphyrinogen III oxidase: hemF (NL528_12885). Alternatively: Coproporphyrinogen III + 2 S-Adenosyl-L-methionine <=> Protoporphyrinogen IX + 2 CO2 + 2 L-Methionine + 2 5'-Deoxyadenosine (R06895, EC 1.3.98.3). Catalysed by oxygen-independent coproporphyrinogen III oxidase: hemN (NL528_36415).
Step 9: Protoporphyrinogen IX => Protoporphyrin. Protoporphyrinogen IX + 3 Acceptor <=> Protoporphyrin + 3 Reduced acceptor (R12605, EC 1.3.99.-). Catalysed by protoporphyrinogen IX oxidase: hemJ (NL528_01210).
Step 10: Protoporphyrin <=> Heme. Protoporphyrin + Fe2+ <=> Heme + 2 H+ (R00310, EC 4.98.1.1). Catalysed by protoporphyrin/coproporphyrin ferrochelatase: hemH (NL528_07740), hemH (NL528_14415).

Riboflavin biosynthesis, plants and bacteria, GTP => riboflavin/FMN/FAD (module M00125, partly present)
Step 1: GTP <=> 2,5-Diamino-6-(5-phospho-D-ribosylamino)pyrimidin-4(3H)-one. GTP + 4 H2O <=> Formate + 2,5-Diamino-6-(5-phospho-D-ribosylamino)pyrimidin-4(3H)-one + 2 Orthophosphate (R00425, EC 3.5.4.25). Catalysed by 3,4-dihydroxy 2-butanone 4-phosphate synthase / GTP cyclohydrolase II: ribB (NL528_13625).
Step 2: 2,5-Diamino-6-(5-phospho-D-ribosylamino)pyrimidin-4(3H)-one <=> 5-Amino-6-(5'-phosphoribosylamino)uracil. 2,5-Diamino-6-(5-phospho-D-ribosylamino)pyrimidin-4(3H)-one + H2O <=> 5-Amino-6-(5'-phosphoribosylamino)uracil + Ammonia (R03459, EC 3.5.4.26). Catalysed by diaminohydroxyphosphoribosylaminopyrimidine deaminase / 5-amino-6-(5-phosphoribosylamino)uracil reductase: ribD (NL528_26265).
Step 3: 5-Amino-6-(5'-phosphoribosylamino)uracil <=> 5-Amino-6-(5'-phospho-D-ribitylamino)uracil. 5-Amino-6-(5'-phospho-D-ribitylamino)uracil + NADP+ <=> 5-Amino-6-(5'-phosphoribosylamino)uracil + NADPH + H+ (R03458, EC 1.1.1.193). Catalysed by diaminohydroxyphosphoribosylaminopyrimidine deaminase / 5-amino-6-(5-phosphoribosylamino)uracil reductase: ribD.
Step 4: 5-Amino-6-(5'-phospho-D-ribitylamino)uracil <=> 5-Amino-6-(1-D-ribitylamino)uracil. Reaction R07280.
Step 5: New starting compound: D-Ribulose 5-phosphate <=> L-3,4-Dihydroxybutan-2-one 4-phosphate. D-Ribulose 5-phosphate <=> L-3,4-Dihydroxybutan-2-one 4-phosphate + Formate (R07281, EC 4.1.99.12). Catalysed by 3,4-dihydroxy 2-butanone 4-phosphate synthase / GTP cyclohydrolase II: ribB.
Step 6: 5-Amino-6-(1-D-ribitylamino)uracil + L-3,4-Dihydroxybutan-2-one 4-phosphate <=> 6,7-Dimethyl-8-(D-ribityl)lumazine. 5-Amino-6-(1-D-ribitylamino)uracil + L-3,4-Dihydroxybutan-2-one 4-phosphate <=> 6,7-Dimethyl-8-(D-ribityl)lumazine + 2 H2O + Orthophosphate (R04457, EC 2.5.1.78). Catalysed by 6,7-dimethyl-8-ribityllumazine synthase: NL528_10265, ribH (NL528_26255).
Step 7: 6,7-Dimethyl-8-(D-ribityl)lumazine <=> Riboflavin. 2 6,7-Dimethyl-8-(D-ribityl)lumazine <=> Riboflavin + 5-Amino-6-(1-D-ribitylamino)uracil (R00066, EC 2.5.1.9). Catalysed by riboflavin synthase: NL528_26260.
Step 8: Riboflavin <=> FMN. ATP + Riboflavin <=> ADP + FMN (R00549, EC 2.7.1.26). Catalysed by riboflavin kinase / FMN adenylyltransferase: NL528_10125.
Step 9: FMN <=> FAD. ATP + FMN <=> Diphosphate + FAD (R00161, EC 2.7.7.2). Catalysed by riboflavin kinase / FMN adenylyltransferase: NL528_10125.

C5 isoprenoid biosynthesis, non-mevalonate pathway (module M00096, partly present)
Step 1: D-Glyceraldehyde 3-phosphate + Pyruvate <=> 1-Deoxy-D-xylulose 5-phosphate. Pyruvate + D-Glyceraldehyde 3-phosphate <=> 1-Deoxy-D-xylulose 5-phosphate + CO2 (R05636, EC 2.2.1.7). Catalysed by 1-deoxy-D-xylulose-5-phosphate synthase: dxs (NL528_13805).
Step 2: 1-Deoxy-D-xylulose 5-phosphate <=> 2-C-Methyl-D-erythritol 4-phosphate. 2-C-Methyl-D-erythritol 4-phosphate + NADP+ <=> 1-Deoxy-D-xylulose 5-phosphate + NADPH + H+ (R05688, EC 1.1.1.267). Catalysed by 1-deoxy-D-xylulose-5-phosphate reductoisomerase: dxr (NL528_25550).
Step 3: 2-C-Methyl-D-erythritol 4-phosphate <=> 4-(Cytidine 5'-diphospho)-2-C-methyl-D-erythritol. 2-C-Methyl-D-erythritol 4-phosphate + CTP <=> 4-(Cytidine 5'-diphospho)-2-C-methyl-D-erythritol + Diphosphate (R05633, EC 2.7.7.60). Catalysed by 2-C-methyl-D-erythritol 4-phosphate cytidylyltransferase / 2-C-methyl-D-erythritol 2,4-cyclodiphosphate synthase: NL528_22355.
Step 4: 4-(Cytidine 5'-diphospho)-2-C-methyl-D-erythritol <=> 2-Phospho-4-(cytidine 5'-diphospho)-2-C-methyl-D-erythritol. 4-(Cytidine 5'-diphospho)-2-C-methyl-D-erythritol + ATP <=> 2-Phospho-4-(cytidine 5'-diphospho)-2-C-methyl-D-erythritol + ADP (R05634, EC 2.7.1.148). Catalysed by 4-diphosphocytidyl-2-C-methyl-D-erythritol kinase: NL528_13155.
Step 5: 2-Phospho-4-(cytidine 5'-diphospho)-2-C-methyl-D-erythritol <=> 2-C-Methyl-D-erythritol 2,4-cyclodiphosphate. 2-Phospho-4-(cytidine 5'-diphospho)-2-C-methyl-D-erythritol <=> 2-C-Methyl-D-erythritol 2,4-cyclodiphosphate + CMP (R05637, EC 4.6.1.12). Catalysed by 2-C-methyl-D-erythritol 4-phosphate cytidylyltransferase / 2-C-methyl-D-erythritol 2,4-cyclodiphosphate synthase: NL528_22355.
Step 6: 2-C-Methyl-D-erythritol 2,4-cyclodiphosphate <=> 1-Hydroxy-2-methyl-2-butenyl 4-diphosphate. 2-C-Methyl-D-erythritol 2,4-cyclodiphosphate + 2 Reduced ferredoxin <=> 1-Hydroxy-2-methyl-2-butenyl 4-diphosphate + H2O + 2 Oxidized ferredoxin (R08689, EC 1.17.7.1). Catalysed by (E)-4-hydroxy-3-methylbut-2-enyl-diphosphate synthase: ispG (NL528_44160). Alternatively: 1-Hydroxy-2-methyl-2-butenyl 4-diphosphate + H2O + Oxidized flavodoxin <=> 2-C-Methyl-D-erythritol 2,4-cyclodiphosphate + Reduced flavodoxin (R10859, EC 1.17.7.3). Catalysed by (E)-4-hydroxy-3-methylbut-2-enyl-diphosphate synthase: ispG.
Step 7: 1-Hydroxy-2-methyl-2-butenyl 4-diphosphate <=> Isopentenyl diphosphate. 1-Hydroxy-2-methyl-2-butenyl 4-diphosphate + 2 Reduced ferredoxin + 2 H+ <=> Isopentenyl diphosphate + 2 Oxidized ferredoxin + H2O (R05884, EC 1.17.7.4). Catalysed by 4-hydroxy-3-methylbut-2-en-1-yl diphosphate reductase: ispH (NL528_06440), ispH (NL528_16465).
Step 8: Isopentenyl diphosphate <=> Dimethylallyl diphosphate. Reaction R01123.

Lysine biosynthesis, DAP aminotransferase pathway, aspartate => lysine (module M00527, partly present)
Step 1: L-Aspartate <=> 4-Phospho-L-aspartate. Reaction R00480 (NL528_03210, NL528_44030, NL528_46455), as in step 1 of module M00018.
Step 2: 4-Phospho-L-aspartate <=> L-Aspartate 4-semialdehyde. Reaction R02291 (NL528_01985, NL528_22525), as in step 2 of module M00018.
Step 3: L-Aspartate 4-semialdehyde <=> (2S,4S)-4-Hydroxy-2,3,4,5-tetrahydrodipicolinate. L-Aspartate 4-semialdehyde + Pyruvate <=> (2S,4S)-4-Hydroxy-2,3,4,5-tetrahydrodipicolinate + H2O (R10147, EC 4.3.3.7). Catalysed by 4-hydroxy-tetrahydrodipicolinate synthase: NL528_08305, dapA (NL528_26525), NL528_27445, dapA (NL528_35860), NL528_38590, dapA (NL528_39055), NL528_45070.
Step 4: (2S,4S)-4-Hydroxy-2,3,4,5-tetrahydrodipicolinate <=> 2,3,4,5-Tetrahydrodipicolinate. 2,3,4,5-Tetrahydrodipicolinate + NAD+ + H2O <=> (2S,4S)-4-Hydroxy-2,3,4,5-tetrahydrodipicolinate + NADH + H+ (R04198, EC 1.17.1.8). Catalysed by 4-hydroxy-tetrahydrodipicolinate reductase: dapB (NL528_00835). Alternatively: 2,3,4,5-Tetrahydrodipicolinate + NADP+ + H2O <=> (2S,4S)-4-Hydroxy-2,3,4,5-tetrahydrodipicolinate + NADPH + H+ (R04199, EC 1.17.1.8). Catalysed by 4-hydroxy-tetrahydrodipicolinate reductase: dapB.
Step 5: 2,3,4,5-Tetrahydrodipicolinate <=> LL-2,6-Diaminoheptanedioate. Reaction R07613.
Step 6: LL-2,6-Diaminoheptanedioate <=> meso-2,6-Diaminoheptanedioate (R02735, EC 5.1.1.7). Catalysed by diaminopimelate epimerase: dapF (NL528_02100).
Step 7: meso-2,6-Diaminoheptanedioate <=> L-Lysine. meso-2,6-Diaminoheptanedioate <=> L-Lysine + CO2 (R00451, EC 4.1.1.20). Catalysed by diaminopimelate decarboxylase: lysA (NL528_07045).

Siroheme biosynthesis, glutamyl-tRNA => siroheme (module M00846, partly present)
Step 1: L-Glutamyl-tRNA(Glu) <=> (S)-4-Amino-5-oxopentanoate. Reaction R04109.
Step 2: (S)-4-Amino-5-oxopentanoate <=> 5-Aminolevulinate. Reaction R02272 (NL528_31600, NL528_35170), as in step 3 of module M00121.
Step 3: 5-Aminolevulinate <=> Porphobilinogen. Reaction R00036 (hemB), as in step 4 of module M00121.
Step 4: Porphobilinogen <=> Hydroxymethylbilane. Reaction R00084 (hemC), as in step 5 of module M00121.
Step 5: Hydroxymethylbilane <=> Uroporphyrinogen III. Reaction R03165 (NL528_01540, NL528_31435), as in step 6 of module M00121.
Step 6: Uroporphyrinogen III <=> Precorrin 2. 2 S-Adenosyl-L-methionine + Uroporphyrinogen III <=> 2 S-Adenosyl-L-homocysteine + Precorrin 2 (R03194, EC 2.1.1.107). Catalysed by uroporphyrin-III C-methyltransferase / precorrin-2 dehydrogenase / sirohydrochlorin ferrochelatase: cysG (NL528_40660); uroporphyrin-III C-methyltransferase: cobA (NL528_17960).
Step 7: Precorrin 2 <=> Sirohydrochlorin. Precorrin 2 + NAD+ <=> Sirohydrochlorin + NADH + H+ (R03947, EC 1.3.1.76). Catalysed by uroporphyrin-III C-methyltransferase / precorrin-2 dehydrogenase / sirohydrochlorin ferrochelatase: cysG.
Step 8: Sirohydrochlorin <=> Siroheme. Siroheme + 2 H+ <=> Fe2+ + Sirohydrochlorin (R02864, EC 4.99.1.4). Catalysed by uroporphyrin-III C-methyltransferase / precorrin-2 dehydrogenase / sirohydrochlorin ferrochelatase: cysG.

Tryptophan biosynthesis, chorismate => tryptophan (module M00023, partly present)
Step 1: Chorismate <=> Anthranilate. Chorismate + Ammonia <=> Anthranilate + Pyruvate + H2O (R00985, EC 4.1.3.27). Catalysed by anthranilate synthase: NL528_12925. Alternatively: Chorismate + L-Glutamine <=> Anthranilate + Pyruvate + L-Glutamate (R00986, EC 4.1.3.27). Catalysed by anthranilate synthase: NL528_12925.
Step 2: Anthranilate <=> N-(5-Phospho-D-ribosyl)anthranilate. N-(5-Phospho-D-ribosyl)anthranilate + Diphosphate <=> Anthranilate + 5-Phospho-alpha-D-ribose 1-diphosphate (R01073, EC 2.4.2.18). Catalysed by anthranilate phosphoribosyltransferase: trpD (NL528_25275).
Step 3: N-(5-Phospho-D-ribosyl)anthranilate <=> 1-(2-Carboxyphenylamino)-1-deoxy-D-ribulose 5-phosphate. Reaction R03509.
Step 4: 1-(2-Carboxyphenylamino)-1-deoxy-D-ribulose 5-phosphate <=> Indoleglycerol phosphate. 1-(2-Carboxyphenylamino)-1-deoxy-D-ribulose 5-phosphate <=> Indoleglycerol phosphate + CO2 + H2O (R03508, EC 4.1.1.48). Catalysed by indole-3-glycerol phosphate synthase: trpC (NL528_25280).
Step 5: Indoleglycerol phosphate <=> L-Tryptophan. L-Serine + Indoleglycerol phosphate <=> L-Tryptophan + D-Glyceraldehyde 3-phosphate + H2O (R02722, EC 4.2.1.20). Catalysed by tryptophan synthase alpha chain: trpA (NL528_00410); tryptophan synthase beta chain: trpB (NL528_00420).

Trehalose biosynthesis, D-glucose-1P => trehalose (module M00565, partly present)
Step 1: D-Glucose 1-phosphate <=> ADP-glucose. Reaction R00948.
